Urea cycle in Mycobacterium abscessus 5S 0817
Subsystem of AGORA2 Mycobacterium abscessus 5S 0817, a genome-scale metabolic model of Mycobacterium abscessus 5S 0817, version 2.01. It holds 6 reactions and 11 genes.
Reactions are grouped by the subsystem they have in other AGORA2 strains.

1. N-acetylglutamate synthase, EC 2.3.1.1
   Acetyl-CoA + L-glutamate -> N-acetyl-L-glutamate(2-) + Coenzyme A + proton  (cytoplasm)
   Genes: 1001735.3.1209_19_1.peg or 1001735.3.1209_19_1.peg or 1001735.3.1847_1.peg

2. Acetylornithine deacetylase, reversible, EC 3.5.1.14, 3.5.1.16
   N(2)-acetyl-L-ornithine + Water <-> Acetate + Ornithine  (cytoplasm)
   Genes: 1001735.3.1153_8.peg or 1001735.3.1211_8.peg or 1001735.3.2907_8.peg or 1001735.3.3150_14.peg or 1001735.3.4578_14.peg or 1001735.3.697_8.peg

3. ornithine carbamoyltransferase, EC 2.1.3.3
   Carbamoyl phosphate + Ornithine <-> L-citrulline + proton + hydrogenphosphate  (cytoplasm)
   Genes: 1001735.3.1212_21.peg

4. Ornithine Decarboxylase, EC 4.1.1.17
   proton + Ornithine -> Carbon dioxide + Putrescine  (cytoplasm)
   Genes: HJ75_RS18570

5. N-acetyl-g-glutamyl-phosphate reductase, EC 1.2.1.38
   2-acetamido-5-oxopentanoate + Nicotinamide adenine dinucleotide phosphate + hydrogenphosphate <-> N-acetyl-L-gamma-glutamyl phosphate(3-) + proton + Nicotinamide adenine dinucleotide phosphate - reduced  (cytoplasm)
   Genes: 1001735.3.1210_5.peg

6. L-Glutamate 5-Semialdehyde Dehydratase (Spontaneous)
   L-Glutamate 5-semialdehyde -> 1-Pyrroline-5-carboxylate + Water + proton  (cytoplasm)